# Cysteine and methionine metabolism - Mesorhizobium sp. WSM4906
KEGG pathway mewm00270
Organism: Mesorhizobium sp. WSM4906 (Prokaryotes > Bacteria > Alphaproteobacteria > Mesorhizobium)
Derived from the reference map by orthology, which does not show that the pathway is active here.
Only part of this genome's gene assignments is listed here.
Class: Metabolism > Amino acid metabolism

## Cysteine biosynthesis, homocysteine + serine => cysteine (module M00338, complete in this genome)
(1) L-Serine + L-Homocysteine => L-Cystathionine. L-Serine + L-Homocysteine <=> L-Cystathionine + H2O (R01290, EC 4.2.1.22). Catalysed by cystathionine beta-synthase: QAZ22_03970.
(2) L-Cystathionine <=> L-Cysteine. L-Cystathionine + H2O <=> L-Cysteine + Ammonia + 2-Oxobutanoate (R01001, EC 4.4.1.1). Catalysed by cystathionine gamma-lyase: QAZ22_03965, QAZ22_16295.

## Methionine degradation (module M00035, partly present)
(1) L-Methionine => S-Adenosyl-L-methionine. Orthophosphate + Diphosphate + S-Adenosyl-L-methionine <=> ATP + L-Methionine + H2O (R00177, EC 2.5.1.6). Catalysed by S-adenosylmethionine synthetase: metK (QAZ22_00140), metK (QAZ22_07100).
(2) S-Adenosyl-L-methionine => S-Adenosyl-L-homocysteine. Reaction R04858.
(3) S-Adenosyl-L-homocysteine => L-Homocysteine. S-Adenosyl-L-homocysteine + H2O <=> Adenosine + L-Homocysteine (R00192, EC 3.13.2.1). Catalysed by adenosylhomocysteinase: ahcY (QAZ22_02770).
(4) L-Serine + L-Homocysteine => L-Cystathionine. Reaction R01290 (QAZ22_03970), as in step 1 of module M00338.

## Further reactions
  5-Methylthio-D-ribose => S-Methyl-5-thio-D-ribose 1-phosphate. ATP + 5-Methylthio-D-ribose <=> ADP + S-Methyl-5-thio-D-ribose 1-phosphate (R04143, EC 2.7.1.100). Catalysed by 5-methylthioribose kinase: mtnK (QAZ22_29395).
  5'-Methylthioadenosine => S-Methyl-5-thio-D-ribose 1-phosphate. 5'-Methylthioadenosine + Orthophosphate <=> Adenine + S-Methyl-5-thio-D-ribose 1-phosphate (R01402, EC 2.4.2.28). Catalysed by purine-nucleoside/S-methyl-5'-thioadenosine phosphorylase / adenosine deaminase: pgeF (QAZ22_13030).
  S-Methyl-5-thio-D-ribose 1-phosphate <=> S-Methyl-5-thio-D-ribulose 1-phosphate (R04420, EC 5.3.1.23). Catalysed by methylthioribose-1-phosphate isomerase: mtnA (QAZ22_29400).
  L-Serine <=> O-Acetyl-L-serine. L-Serine + Acetyl-CoA <=> O-Acetyl-L-serine + CoA (R00586, EC 2.3.1.30). Catalysed by serine O-acetyltransferase: cysE (QAZ22_18975).
  S-Adenosyl-L-methionine => N-Acyl-L-homoserine lactone + 5'-Methylthioadenosine. Acyl-[acyl-carrier protein] + S-Adenosyl-L-methionine <=> Acyl-carrier protein + 5'-Methylthioadenosine + N-Acyl-L-homoserine lactone (R08940, EC 2.3.1.184). Catalysed by acyl homoserine lactone synthase: QAZ22_14265.
  L-Cysteine <=> Pyruvate. L-Cysteine + H2O <=> Hydrogen sulfide + Pyruvate + Ammonia (R00782, EC 4.4.1.1). Catalysed by cystathionine gamma-lyase: QAZ22_03965, QAZ22_16295.
  Mercaptopyruvate => Pyruvate. Mercaptopyruvate + Thioredoxin <=> Hydrogen sulfide + Pyruvate + Thioredoxin disulfide (R03105, EC 2.8.1.2). Catalysed by thiosulfate/3-mercaptopyruvate sulfurtransferase: sseA (QAZ22_21035).
  L-Cystine => Thiocysteine. L-Cystine + H2O <=> Pyruvate + Ammonia + Thiocysteine (R02408, EC 4.4.1.1). Catalysed by cystathionine gamma-lyase: QAZ22_03965, QAZ22_16295.
  3-Phosphonooxypyruvate <=> 3-Phospho-D-glycerate. 3-Phospho-D-glycerate + NAD+ <=> 3-Phosphonooxypyruvate + NADH + H+ (R01513, EC 1.1.1.95). Catalysed by D-3-phosphoglycerate dehydrogenase / 2-oxoglutarate reductase: QAZ22_10075.
  (2R)-3-Sulfolactate <=> 3-Sulfopyruvate. (2R)-3-Sulfolactate + NAD+ <=> 3-Sulfopyruvate + NADH + H+ (R07136, EC 1.1.1.37). Catalysed by malate dehydrogenase: mdh (QAZ22_04700).

## Modules complete in this genome
  Cysteine biosynthesis, serine => cysteine (M00021)
  Cysteine biosynthesis, homocysteine + serine => cysteine (M00338)
